A KEGG organism pathway
Organism: Salmonella enterica subsp. enterica serovar Bovismorbificans (Prokaryotes > Bacteria > Enterobacteria > Salmonella)
Genes are placed on KEGG's reference pathway by orthology. The organism may not use every step.

[Reaction sequence 1 (genes listed for only part of it)]
1) L-Aspartate => 4-Phospho-L-aspartate. ATP + L-Aspartate <=> ADP + 4-Phospho-L-aspartate (R00480, EC 2.7.2.4). Catalysed by aspartate kinase: lysC (BN855_42880); bifunctional aspartokinase / homoserine dehydrogenase 1: thrA (BN855_10); bifunctional aspartokinase / homoserine dehydrogenase 2: BN855_41790.
2) 4-Phospho-L-aspartate => L-Aspartate 4-semialdehyde. L-Aspartate 4-semialdehyde + Orthophosphate + NADP+ <=> 4-Phospho-L-aspartate + NADPH + H+ (R02291, EC 1.2.1.11). Catalysed by aspartate-semialdehyde dehydrogenase: asd (BN855_36120).
3) L-Aspartate 4-semialdehyde <=> L-Homoserine. L-Homoserine + NAD+ <=> L-Aspartate 4-semialdehyde + NADH + H+ (R01773, EC 1.1.1.3). Catalysed by bifunctional aspartokinase / homoserine dehydrogenase 1: thrA; bifunctional aspartokinase / homoserine dehydrogenase 2: BN855_41790. Alternatively: L-Homoserine + NADP+ <=> L-Aspartate 4-semialdehyde + NADPH + H+ (R01775, EC 1.1.1.3). Catalysed by bifunctional aspartokinase / homoserine dehydrogenase 1: thrA; bifunctional aspartokinase / homoserine dehydrogenase 2: BN855_41790.
4) L-Homoserine <=> O-Succinyl-L-homoserine. Succinyl-CoA + L-Homoserine <=> CoA + O-Succinyl-L-homoserine (R01777, EC 2.3.1.46). Catalysed by homoserine O-succinyltransferase/O-acetyltransferase: metA (BN855_42440).
5) O-Succinyl-L-homoserine => L-Cystathionine. O-Succinyl-L-homoserine + L-Cysteine <=> L-Cystathionine + Succinate (R03260, EC 2.5.1.48). Catalysed by cystathionine gamma-synthase: metB (BN855_41780).
6) From the product of step 3: L-Homoserine => O-Phospho-L-homoserine. ATP + L-Homoserine <=> ADP + O-Phospho-L-homoserine (R01771, EC 2.7.1.39). Catalysed by homoserine kinase: thrB (BN855_20).
7) O-Phospho-L-homoserine => L-Cystathionine. Reaction R13363. No gene is listed for this step.
8) L-Cystathionine => L-Homocysteine. L-Cystathionine + H2O <=> L-Homocysteine + Ammonia + Pyruvate (R01286, EC 4.4.1.13). Catalysed by cysteine-S-conjugate beta-lyase: metC (BN855_32380); cysteine-S-conjugate beta-lyase: BN855_16020.
9) L-Homocysteine => L-Methionine. 5-Methyltetrahydrofolate + L-Homocysteine <=> Tetrahydrofolate + L-Methionine (R00946, EC 2.1.1.13). Catalysed by 5-methyltetrahydrofolate--homocysteine methyltransferase: metH (BN855_42510). Alternatively: 5-Methyltetrahydropteroyltri-L-glutamate + L-Homocysteine <=> Tetrahydropteroyltri-L-glutamate + L-Methionine (R04405, EC 2.1.1.14). Catalysed by 5-methyltetrahydropteroyltriglutamate--homocysteine methyltransferase: metE (BN855_40360).

[Reaction sequence 2]
1) L-Serine <=> O-Acetyl-L-serine. L-Serine + Acetyl-CoA <=> O-Acetyl-L-serine + CoA (R00586, EC 2.3.1.30). Catalysed by serine O-acetyltransferase: BN855_37940.
2) O-Acetyl-L-serine + Hydrogen sulfide => L-Cysteine. O-Acetyl-L-serine + Hydrogen sulfide <=> L-Cysteine + Acetate (R00897, EC 2.5.1.47). Catalysed by cysteine synthase: cysK (BN855_25140), BN855_4560.

[Reaction sequence 3 (genes listed for only part of it)]
1) L-Methionine => S-Adenosyl-L-methionine. Orthophosphate + Diphosphate + S-Adenosyl-L-methionine <=> ATP + L-Methionine + H2O (R00177, EC 2.5.1.6). Catalysed by S-adenosylmethionine synthetase: metK (BN855_31610).
2) S-Adenosyl-L-methionine => S-Adenosyl-L-homocysteine. Reaction R10404. No gene is listed for this step.
3) S-Adenosyl-L-homocysteine => S-Ribosyl-L-homocysteine. S-Adenosyl-L-homocysteine + H2O <=> S-Ribosyl-L-homocysteine + Adenine (R00194, EC 3.2.2.9). Catalysed by adenosylhomocysteine nucleosidase: mtnN (BN855_2230).
4) S-Ribosyl-L-homocysteine => L-Homocysteine. S-Ribosyl-L-homocysteine <=> (S)-4,5-Dihydroxypentane-2,3-dione + L-Homocysteine (R01291, EC 4.4.1.21). Catalysed by S-ribosylhomocysteine lyase: luxS (BN855_28580).
5) L-Homocysteine => L-Cystathionine. Reaction R10305. No gene is listed for this step.
6) L-Cystathionine <=> L-Cysteine. Reaction R01001. No gene is listed for this step.

[Further reactions]
  S-Adenosyl-L-methionine => S-Adenosylmethioninamine. S-Adenosyl-L-methionine + H+ <=> S-Adenosylmethioninamine + CO2 (R00178, EC 4.1.1.50). Catalysed by S-adenosylmethionine decarboxylase: speD (BN855_1770).
  S-Adenosylmethioninamine => 5'-Methylthioadenosine. S-Adenosylmethioninamine + Putrescine <=> 5'-Methylthioadenosine + Spermidine (R01920, EC 2.5.1.16). Catalysed by spermidine synthase: speE (BN855_1790).
  5'-Methylthioadenosine => 5-Methylthio-D-ribose. 5'-Methylthioadenosine + H2O <=> Adenine + 5-Methylthio-D-ribose (R01401, EC 3.2.2.9). Catalysed by adenosylhomocysteine nucleosidase: mtnN.
  5'-Methylthioadenosine => S-Methyl-5-thio-D-ribose 1-phosphate. 5'-Methylthioadenosine + Orthophosphate <=> Adenine + S-Methyl-5-thio-D-ribose 1-phosphate (R01402, EC 2.4.2.28). Catalysed by purine-nucleoside/S-methyl-5'-thioadenosine phosphorylase / adenosine deaminase: BN855_27560.
  4-Methylthio-2-oxobutanoic acid => L-Methionine. 4-Methylthio-2-oxobutanoic acid + L-Glutamate <=> L-Methionine + 2-Oxoglutarate (R07396, EC 2.6.1.57). Catalysed by aromatic-amino-acid transaminase: tyrB (BN855_43180).
  S-Adenosyl-L-methionine => S-Adenosyl-L-homocysteine. S-Adenosyl-L-methionine + DNA cytosine <=> S-Adenosyl-L-homocysteine + 5-Methylcytosine in DNA (R04858, EC 2.1.1.37). Catalysed by DNA (cytosine-5)-methyltransferase 1: BN855_20760.
  L-Homoserine => O-Acetyl-L-homoserine. Acetyl-CoA + L-Homoserine <=> CoA + O-Acetyl-L-homoserine (R01776, EC 2.3.1.31). Catalysed by homoserine O-succinyltransferase/O-acetyltransferase: metA.
  O-Acetyl-L-homoserine => L-Homocysteine. O-Acetyl-L-homoserine + Thiosulfate + Thioredoxin + H+ <=> L-Homocysteine + Sulfite + Thioredoxin disulfide + Acetate (R02026). Catalysed by cystathionine gamma-synthase: metB.
  O-Acetyl-L-homoserine => L-Cystathionine. O-Acetyl-L-homoserine + L-Cysteine <=> L-Cystathionine + Acetate (R03217, EC 2.5.1.48). Catalysed by cystathionine gamma-synthase: metB.
  O-Succinyl-L-homoserine => 2-Oxobutanoate. O-Succinyl-L-homoserine + H2O <=> 2-Oxobutanoate + Succinate + Ammonia (R00999, EC 2.5.1.48). Catalysed by cystathionine gamma-synthase: metB.
  2-Oxobutanoate <=> (S)-2-Aminobutanoate. (S)-2-Aminobutanoate + 2-Oxoglutarate <=> 2-Oxobutanoate + L-Glutamate (R10991, EC 2.6.1.42). Catalysed by branched-chain amino acid aminotransferase: BN855_39820.
  (S)-2-Aminobutanoate => gamma-L-Glutamyl-L-2-aminobutyrate. ATP + L-Glutamate + (S)-2-Aminobutanoate <=> ADP + Orthophosphate + gamma-L-Glutamyl-L-2-aminobutyrate (R10993, EC 6.3.2.2). Catalysed by glutamate---cysteine ligase: gshA (BN855_28590).
  O-Succinyl-L-homoserine => L-Homocysteine. O-Succinyl-L-homoserine + Hydrogen sulfide <=> L-Homocysteine + Succinate (R01288, EC 2.5.1.48). Catalysed by cystathionine gamma-synthase: metB.
  L-Cysteine <=> Pyruvate. L-Cysteine + H2O <=> Hydrogen sulfide + Pyruvate + Ammonia (R00782, EC 4.4.1.13, 4.4.1.28). Catalysed by cysteine-S-conjugate beta-lyase: metC; cysteine-S-conjugate beta-lyase: BN855_16020; L-cysteine desulfidase: BN855_4560.
  3-Sulfino-L-alanine => 3-Sulfinylpyruvate. 3-Sulfino-L-alanine + 2-Oxoglutarate <=> 3-Sulfinylpyruvate + L-Glutamate (R02619, EC 2.6.1.1). Catalysed by aspartate aminotransferase: aspC (BN855_9400).
  Mercaptopyruvate => Pyruvate. Mercaptopyruvate + Thioredoxin <=> Hydrogen sulfide + Pyruvate + Thioredoxin disulfide (R03105, EC 2.8.1.2). Catalysed by thiosulfate/3-mercaptopyruvate sulfurtransferase: BN855_26190.
  L-Cysteine <=> Mercaptopyruvate. L-Cysteine + 2-Oxoglutarate <=> Mercaptopyruvate + Glutamate (R00896, EC 2.6.1.1). Catalysed by aspartate aminotransferase: aspC.
  L-Cysteate <=> 3-Sulfopyruvate. L-Cysteate + 2-Oxoglutarate <=> 3-Sulfopyruvate + L-Glutamate (R02433, EC 2.6.1.1). Catalysed by aspartate aminotransferase: aspC.
  L-Cysteine <=> D-Cysteine (R00903, EC 5.1.1.10). Catalysed by amino-acid racemase: BN855_30780.
  D-Cysteine => Pyruvate. D-Cysteine + H2O <=> Hydrogen sulfide + Ammonia + Pyruvate (R01874, EC 4.4.1.15). Catalysed by D-cysteine desulfhydrase: BN855_20380.
  L-Cystine => Thiocysteine. L-Cystine + H2O <=> Pyruvate + Ammonia + Thiocysteine (R02408, EC 4.4.1.13). Catalysed by cysteine-S-conjugate beta-lyase: metC; cysteine-S-conjugate beta-lyase: BN855_16020.
  L-Serine => Dehydroalanine. L-Serine <=> Dehydroalanine + H2O (R00590, EC 4.3.1.17). Catalysed by L-serine dehydratase: BN855_18840, BN855_22860, BN855_30320, BN855_33210.
  O-Phospho-L-serine <=> 3-Phosphonooxypyruvate. O-Phospho-L-serine + 2-Oxoglutarate <=> 3-Phosphonooxypyruvate + L-Glutamate (R04173, EC 2.6.1.52). Catalysed by phosphoserine aminotransferase: serC (BN855_9170).
  3-Phosphonooxypyruvate <=> 3-Phospho-D-glycerate. 3-Phospho-D-glycerate + NAD+ <=> 3-Phosphonooxypyruvate + NADH + H+ (R01513, EC 1.1.1.95). Catalysed by D-3-phosphoglycerate dehydrogenase / 2-oxoglutarate reductase: serA (BN855_31290).
  O-Phospho-L-serine => L-Cysteine. O-Phospho-L-serine + Hydrogen sulfide <=> L-Cysteine + Orthophosphate (R07274, EC 2.5.1.47). Catalysed by cysteine synthase: cysK, BN855_4560.
  O-Acetyl-L-serine => S-Sulfo-L-cysteine. O-Acetyl-L-serine + Thiosulfate <=> S-Sulfo-L-cysteine + Acetate (R03132, EC 2.5.1.144). Catalysed by S-sulfo-L-cysteine synthase (O-acetyl-L-serine-dependent): cysM (BN855_25260).
  L-Methionine S-oxide => L-Methionine. L-Methionine + Thioredoxin disulfide + H2O <=> L-Methionine S-oxide + Thioredoxin (R02025, EC 1.8.4.14). Catalysed by L-methionine (R)-S-oxide reductase: BN855_19040.
  (2R)-3-Sulfolactate <=> 3-Sulfopyruvate. (2R)-3-Sulfolactate + NAD+ <=> 3-Sulfopyruvate + NADH + H+ (R07136, EC 1.1.1.37). Catalysed by malate dehydrogenase: mdh (BN855_34360).

[Compounds on the reference map, across all species]
S-Adenosyl-L-methionine; S-Adenosyl-L-homocysteine; Pyruvate; L-Alanine; L-Aspartate; Glutathione; Sulfate; L-Serine; L-Methionine; Sulfite; L-Cysteine; 2-Oxobutanoate; L-Homocysteine; 5'-Methylthioadenosine; 3-Phospho-D-glycerate; L-Homoserine; Hydrogen sulfide; Methanethiol; L-Aspartate 4-semialdehyde; L-Cystine; L-Cysteate; 3-Sulfino-L-alanine; D-Cysteine; Mercaptopyruvate; O-Acetyl-L-serine; O-Phospho-L-serine; O-Acetyl-L-homoserine; O-Phospho-L-homoserine; O-Succinyl-L-homoserine; S-Adenosylmethioninamine; 4-Methylthio-2-oxobutanoic acid; 1-Aminocyclopropane-1-carboxylate; L-Homocystine; Thiocysteine; Dehydroalanine; L-Cystathionine; (S)-2-Aminobutanoate; L-Methionine S-oxide; 4-Phospho-L-aspartate; 5-Methylthio-D-ribose; N-Formylmethionine; 3-Phosphonooxypyruvate; S-Inosyl-L-homocysteine; S-Ribosyl-L-homocysteine; S-Methyl-5-thio-D-ribose 1-phosphate; S-Methyl-5-thio-D-ribulose 1-phosphate; Nicotianamine; Aminoacyl-L-methionine; S-Glutathionyl-L-cysteine; 3-Sulfinylpyruvate; 3-Sulfopyruvate; 3-Mercaptolactate; S-Sulfo-L-cysteine; Ethylene; 3-(Methylthio)propanoate; Sulfur dioxide; 1-Deoxy-D-xylulose 5-phosphate; HSO3-; (S)-3-Sulfolactate; (2R)-3-Sulfolactate; 1,2-Dihydroxy-5-(methylthio)pent-1-en-3-one; 2,3-Diketo-5-methylthiopentyl-1-phosphate; 2-Hydroxy-3-keto-5-methylthiopentenyl-1-phosphate; N-Acyl-L-homoserine lactone; 5'-S-Methyl-5'-thioinosine; gamma-L-Glutamyl-L-2-aminobutyrate; Ophthalmate; S-Methyl-1-thio-D-xylulose 5-phosphate

Name of this pathway: Cysteine and methionine metabolism - Salmonella enterica subsp. enterica serovar Bovismorbificans
KEGG pathway senb00270
Class: Metabolism > Amino acid metabolism

Cysteine and methionine are sulfur-containing amino acids. Cysteine is synthesized from serine through different pathways in different organism groups. In bacteria and plants, cysteine is converted from serine (via acetylserine) by transfer of hydrogen sulfide. In animals, methionine-derived homocysteine is used as sulfur source and its condensation product with serine (cystathionine) is converted to cysteine. Cysteine is metabolized to pyruvate in multiple routes. Methionine is an essential amino acid, which animals cannot synthesize. In bacteria and plants, methionine is synthesized from aspartate. S-Adenosylmethionine (SAM), synthesized from methionine and ATP, is a methyl group donor in many important transfer reactions including DNA methylation for regulation of gene expression. SAM may also be used to regenerate methionine in the methionine salvage pathway.

[Modules complete in this genome]
  Cysteine biosynthesis, serine => cysteine (M00021)
  Methionine biosynthesis, aspartate => homoserine => methionine (M00017)

[Related pathways]
  Glycolysis / Gluconeogenesis; Alanine, aspartate and glutamate metabolism; Glycine, serine and threonine metabolism; Valine, leucine and isoleucine biosynthesis; Taurine and hypotaurine metabolism; Glutathione metabolism; Pyruvate metabolism; Propanoate metabolism; Pantothenate and CoA biosynthesis; Terpenoid backbone biosynthesis; Sulfur metabolism
